Glutathione metabolism in Escherichia coli DEC3D
Subsystem of AGORA2 Escherichia coli DEC3D, a genome-scale metabolic model of Escherichia coli DEC3D, version 2.01. It holds 12 reactions and 23 genes.

1. Alanyl Aminopeptidase (Cys-Gly), EC 3.4.11.1, 3.4.11.2, 3.4.11.23, 3.4.13.-, 3.4.13.18
   L-cysteinylglycine + H2O → L-cysteine + Glycine  (cytosol)
   Genes: (BC43_RS23635 or WP_001018194.1) or BC43_RS01565 or BC43_RS10335 or BC43_RS19845 or BC43_RS23260 or (BC43_RS20380 or BC43_RS20375) or (WP_000133587.1 or BC43_RS09670) or (BC43_RS01325 or BC43_RS20380 or BC43_RS20375)

2. Gamma-Glutamylcysteine Synthetase, EC 6.3.2.2
   ATP + L-cysteine + L-glutamate → ADP + gamma-L-Glutamyl-L-cysteine + H+ + phosphate  (cytosol)
   Genes: BC43_RS09005 or WP_000611787.1

3. Glutathione Synthetase, EC 6.3.2.3
   ATP + gamma-L-Glutamyl-L-cysteine + Glycine → ADP + Reduced glutathione + H+ + phosphate  (cytosol)
   Genes: BC43_RS07675

4. Glutathione: 15-HPETE oxidoreductase
   15(S)-HPETE(1-) + 2 Reduced glutathione ⇌ Oxidized glutathione + H2O + (15S)-15-Hydroxy-5,8,11-cis-13-trans-eicosatetraenoate  (cytosol)
   Genes: BC43_RS14445 or WP_001154193.1

5. glutathione disulfide reductase, EC 1.8.1.7
   2 Reduced glutathione + NADP+ ⇌ Oxidized glutathione + H+ + NADPH  (cytosol)
   Genes: BC43_RS04925

6. Glutathione Peroxidase, EC 1.11.1.9
   2 Reduced glutathione + Hydrogen peroxide → Oxidized glutathione + 2 H2O  (cytosol)
   Genes: (BC43_RS14445 or WP_001154193.1) or (BC43_RS14445 or WP_001154193.1)

7. Glutathione:poly(4-glutamyl-cysteinyl)glycine 4-glutamylcysteinyltransferase
   (gamma-Glutamylcysteine)n-glycine + Reduced glutathione ⇌ [Glu(-Cys)]n+1-Gly + Glycine  (cytosol)
   Genes: WP_000595064.1

8. 5-Oxoproline Amidohydrolase (ATP-Hydrolysing) (Ir), EC 3.5.2.9
   5-oxoprolinate + ATP + 2 H2O → ADP + L-glutamate + H+ + phosphate  (cytosol)
   Genes: WP_000105566.1 or BC43_RS07720

9. (5-Glutamyl)-peptide:amino-acid 5-glutamyltransferase, EC 2.3.2.2
   L-3-Cyanoalanine + L-glutamate + H+ ⇌ gamma-Glutamyl-beta-cyanoalanine + H2O  (cytosol)
   Genes: BC43_RS05310

10. (5-Glutamyl)-peptide:amino-acid 5-glutamyltransferase, EC 2.3.2.2
   L-3-Cyanoalanine + L-glutamate + 2 H+ → gamma-Glutamyl-3-aminopropiononitrile + CO2 + H2O  (cytosol)
   Genes: BC43_RS05310

11. Gamma-glutamyltransferase, EC 2.3.2.2
   L-cysteinylglycine + L-glutamate → Reduced glutathione + H2O  (cytosol)
   Genes: BC43_RS05310

12. trypanothione:hydroperoxide oxidoreductase
   N1,N8-Bis(glutathionyl)spermidine + Hydroperoxide ⇌ H2O + ROH + Trypanothione disulfide  (cytosol)
   Genes: WP_001068682.1 or WP_000152320.1

Genes: BC43_RS05310, BC43_RS23635, WP_001018194.1, BC43_RS01565, BC43_RS10335, BC43_RS19845, BC43_RS23260, BC43_RS20380, BC43_RS20375, WP_000133587.1, BC43_RS09670, BC43_RS01325, BC43_RS09005, WP_000611787.1, BC43_RS14445, WP_001154193.1, BC43_RS04925, BC43_RS07675, WP_000105566.1, BC43_RS07720, WP_000595064.1, WP_001068682.1, WP_000152320.1